One subsystem of allOutput (diCenzo-GC/Rhizobium_review_article), a genome-scale metabolic model of an organism or community that the file does not name: 24 reactions and 114 genes.
The model file names no subsystems; reactions are grouped by the subsystem or pathway that their identifiers have in BiGG, VMH, KEGG or MetaCyc, so a group may be only a fragment of its pathway.

- NADH [cytosol] + 4.5 H+ [cytosol] + Ubiquinone-8 [cytosol] -> NAD [cytosol] + 3.5 H+ [extracellular space] + Ubiquinol-8 [cytosol]. NADH dehydrogenase   Complex I (EC 1.6.5.3), encoded by smc01912 and smc01913 and smc01914 and smc01915 and smc01917 and smc01918 and smc01920 and smc01921 and smc01922 and smc01923 and smc01924 and smc01925 and smc01926 and smc01927. PROTEIN_ASSOCIATION:(NuoA1 and NuoB1 and NuoC1 and NuoD1 and NuoE1 and NuoF1 and NuoG1 and NuoH and NuoI and NuoJ and NuoK1 and NouL and NouM and NouN);KEGG_RID:R02163;PROTEIN_CLASS:1.6.5.3;SUPPORT_LEVEL:Experimental but incomplete;REFERENCES:Cowie et al 2006; This study;Each of nuoB1, nuoE1, and nuoK1 appeared largely dispensible in this TnSeq study when pSymA and pSymB were absent, but not when they were present.  This may suggest that these proteins are required for the optimal functioning of this complex, but may not be absolutely required for it to function.
- H2O [cytosol] <-> H2O [extracellular space]. H2O (water) transport via diffusion, spontaneous (no gene). PROTEIN_ASSOCIATION:Spontaneous;KEGG_RID:;PROTEIN_CLASS:;SUPPORT_LEVEL:;REFERENCES:
- CO2 [extracellular space] <-> CO2 [cytosol]. CO2 (carbon dioxide) transport via diffusion, spontaneous (no gene). PROTEIN_ASSOCIATION:Spontaneous;KEGG_RID:;PROTEIN_CLASS:;SUPPORT_LEVEL:;REFERENCES:
- O2 [extracellular space] <-> O2 [cytosol]. O2 (oxygen) transport via diffusion, spontaneous (no gene). PROTEIN_ASSOCIATION:Spontaneous;KEGG_RID:;PROTEIN_CLASS:;SUPPORT_LEVEL:;REFERENCES:
- H2O [cytosol] + ATP [cytosol] + Co2+ [extracellular space] -> ADP [cytosol] + Phosphate [cytosol] + H+ [cytosol] + Co2+ [cytosol]. Co2 (cobalt) ABC transport, encoded by (smb20056 and smb20057 and smb20058) or UnknownC. PROTEIN_ASSOCIATION:((CbtJ and CbtK and CbtL) or UnknownC);KEGG_RID:;PROTEIN_CLASS:;SUPPORT_LEVEL:Experimental;REFERENCES:Cheng et al 2011;At trace concentrations, this transporter is required for growth (Cheng et al 2011).  However, it is dispensible when cobalt ion concentrations are elevated presumably due to transport via other low affinity mechanisms, with the CorA transporter being one possibility
- H2O [cytosol] + ATP [cytosol] + Phosphate [extracellular space] -> ADP [cytosol] + 2 Phosphate [cytosol] + H+ [cytosol]. PO4 (phosphate) ABC transport (EC 3.6.3.27, 3.A.1.7.-, 7.3.2.1), encoded by (smc02146 and (smc02145 and smc02144) and smc02143 and smc02142 and (smc02141 or NonEssential)) or (smb21177 and smb21176 and smb21175 and smb21174). PROTEIN_ASSOCIATION:((PstS and (PstC and PstC) and PstA and PstB and (PhoU or NonEssential)) or (PhnC and PnhD and PhnE and PhnT));KEGG_RID:;PROTEIN_CLASS:;SUPPORT_LEVEL:Experimental;REFERENCES:Bardin et al 1996; Voegele et al 1997; Yuan et al 2006; diCenzo et al 2017b;PstSCAB is a high affinity high velocity transporter, PhnCDET is high affinity low velocity.  The pstC gene has a frameshift mutation in the Rm1021 strain, resulting in the annotation of two genes and this transporter haing low rates of activity in Rm1021.  However, this mtuation is absent from the closely related strain Rm2011 
- H2O [cytosol] + ATP [cytosol] + Mn2+ [extracellular space] -> ADP [cytosol] + Phosphate [cytosol] + Mn2+ [cytosol] + H+ [cytosol]. Mn (manganese) ABC transport (EC 3.6.3.35, 3.A.1.15.-, 7.2.2.c), encoded by smc02508 and smc02507 and smc02509 and smc02506. PROTEIN_ASSOCIATION:(SitB and SitC and SitA and SitD);KEGG_RID:;PROTEIN_CLASS:;SUPPORT_LEVEL:Experimental;REFERENCES:Platero et al 2003; Davies and Walker 2007b; This study
- H2O [cytosol] + ATP [cytosol] + Fe2+ [extracellular space] -> ADP [cytosol] + Phosphate [cytosol] + H+ [cytosol] + Fe2+ [cytosol]. Fe2 (iron) ABC transport, encoded by (smc01611 and smc01657) and smc01659 and (smc01511 and smc01510) and smc01658. PROTEIN_ASSOCIATION:((FhuA or FoxA) and FhuP and (HmuU and HmuV) and FhuF);KEGG_RID:;PROTEIN_CLASS:;SUPPORT_LEVEL:Experimental;REFERENCES:Cuív et al 2008;This is a simplified reaction representing the acquisition of Fe2 from xenosiderophores
- H2O [cytosol] + ATP [cytosol] + fe3 [extracellular space] -> ADP [cytosol] + Phosphate [cytosol] + H+ [cytosol] + fe3 [cytosol]. Fe3 (iron) ABC transport (EC 3.6.3.30, 7.2.2.e), encoded by (smc00784 and smc00775 and unknown gene) or (smb20363 and smb20364 and smb20365). PROTEIN_ASSOCIATION:((FbpA and FbpB and Unknown) or (Smb20363 and Smb20364 and Smb20365));KEGG_RID:;PROTEIN_CLASS:;SUPPORT_LEVEL:Experimental but incomplete;REFERENCES:This study;The two chromosomal genes appeared to be essential only in the absence of pSymA and pSymB in this TnSeq data.  This suggests atleast one more iron transporter is present on one of these replicons, the most likely being the one included in this reaction
- H2O [cytosol] + ATP [cytosol] + Zn2+ [extracellular space] -> ADP [cytosol] + Phosphate [cytosol] + Zn2+ [cytosol] + H+ [cytosol]. Zn2 (zinc) ABC transport (EC 3.A.1.15.-, 7.2.2.s), encoded by (smc04244 and smc04245 and smc04243) or UnknownC. PROTEIN_ASSOCIATION:((ZnuC and ZnuA and ZnuB) or UnknownC);KEGG_RID:;PROTEIN_CLASS:;SUPPORT_LEVEL:Experimental but incomplete;REFERENCES:Vahling-Armstrong et al 2012;An unknown was included as the Znu transporter is only required for growth at low zinc concentrations, suggesting another system is capable of transporting zinc at high zinc concentrations.
- H+ [extracellular space] + K+ [extracellular space] <-> H+ [cytosol] + K+ [cytosol]. K (potassium) transport via proton symport (EC 2.A.37.-.-), encoded by (smc00937 and smc01046) or smc00873. PROTEIN_ASSOCIATION:((TrkH and TrkA) or Kup1);KEGG_RID:;PROTEIN_CLASS:;SUPPORT_LEVEL:Experimental;REFERENCES:Domínguez-Ferreras et al 2009;There are additional K transporters in S. meliloti, but at least one of the two mentioned here are required for growth in lab conditions.
- H+ [cytosol] + Na+ [extracellular space] <-> H+ [extracellular space] + Na+ [cytosol]. Na (sodium) transport via proton antiport, encoded by smc00051 and smc00052 and smc00053 and smc00054 and smc00055 and smc00056 and smc00057. PROTEIN_ASSOCIATION:(PhaA2 and PhaB2 and PhaC2 and PhaD2 and PhaE2 and PhaF2 and PhaG2);KEGG_RID:;PROTEIN_CLASS:;SUPPORT_LEVEL:Experimental but incomplete;REFERENCES:This study;This transporter appeared essential in this TnSeq data, and so it has been included here as the only potential sodium transporter.  But this may be inaccurate, and the essentiality of this transporter may be due to a separate function.  The PhaE1 and PhaF1 proteins appeared largely non-essential in the TnSeq data, and so we have added a NonEssential with these genes.  However, it is also possible that this subunit is es
- H2O [cytosol] + ATP [cytosol] + BIOT [extracellular space] -> ADP [cytosol] + Phosphate [cytosol] + H+ [cytosol] + BIOT [cytosol]. Biotin ABC transporter, encoded by smc00964 and smc00963 and smc00962. PROTEIN_ASSOCIATION:(BioY and BioN and BioM);KEGG_RID:;PROTEIN_CLASS:;SUPPORT_LEVEL:Experimental;REFERENCES:Entcheva et al 2002; Guillén-Navarro et al 2005
- NH3 [extracellular space] <-> NH3 [cytosol]. NH3 (ammonia) transport via diffusion, encoded by smc03807. PROTEIN_ASSOCIATION:AmtB;KEGG_RID:;PROTEIN_CLASS:;SUPPORT_LEVEL:Predicted;REFERENCES:
- H2O [cytosol] + ATP [cytosol] + Sulfate [extracellular space] -> ADP [cytosol] + Phosphate [cytosol] + Sulfate [cytosol] + H+ [cytosol]. SO4 (sulfate) ABC transport (EC 3.6.3.25), encoded by smb21132 and (smb21130 or sma2067) and (sma2069 or smb21133) and smb21131. PROTEIN_ASSOCIATION:(Smb21132 and (CysA1 or CysA1) and (CysP1 or CysP2) and Smb21131);KEGG_RID:;PROTEIN_CLASS:;SUPPORT_LEVEL:Predicted;REFERENCES:
- Sulfate [extracellular space] + H+ [extracellular space] <-> Sulfate [cytosol] + H+ [cytosol]. SO4 (sulfate) transport via proton symport (EC 2.A.53.-.-), encoded by smc00476 or smb20070 or UnknownC. PROTEIN_ASSOCIATION:(SulP or Smb20070 or UnknownC);KEGG_RID:;PROTEIN_CLASS:;SUPPORT_LEVEL:Predicted;REFERENCES:
- H2O [cytosol] + ATP [cytosol] + Sucrose [extracellular space] -> ADP [cytosol] + Phosphate [cytosol] + H+ [cytosol] + Sucrose [cytosol]. Sucrose ABC transport, encoded by (smb20325 and smb20326 and smb20327 and smb20328) or (smc03061 and smc03062 and smc03063 and smc03065). PROTEIN_ASSOCIATION:((ThuE and ThuF and ThuG and ThuK) or (AglE and AglF and AglG and AglK));KEGG_RID:;PROTEIN_CLASS:;SUPPORT_LEVEL:Experimental;REFERENCES:Willis and Walker 1999; Jensen et al 2002; diCenzo and Finan 2015
- H2O [cytosol] + ATP [cytosol] + D-Glucose [extracellular space] -> ADP [cytosol] + Phosphate [cytosol] + D-Glucose [cytosol] + H+ [cytosol]. D-Glucose-ABC transport (EC 7.5.2.-), encoded by (sma0203 and sma0199 and sma0198 and sma0197) or (smb20902 and smb20903 and smb20904) or unknown gene. PROTEIN_ASSOCIATION:((Sma0203 and Sma0199 and Sma0198 and Sma0197) or (Smb20902 and Smb20903 and Smb20904) or Unknown);KEGG_RID:;PROTEIN_CLASS:;SUPPORT_LEVEL:Experimental but incomplete;REFERENCES:Mauchline et al 2006;The way through which glucose enters the cell is not well known in S. meliloti, but it is likely that many transporters contribute to this process.  For this model, we have included only the two transports induced by glucose as observed by Mauchline et al (2006), and an unknown as there are presumably others.
- Succinate [extracellular space] + 2 H+ [extracellular space] <-> Succinate [cytosol] + 2 H+ [cytosol]. succinate transport via proton symport (2 H) (periplasm), encoded by smb20611. PROTEIN_ASSOCIATION:DctA;KEGG_RID:;PROTEIN_CLASS:;SUPPORT_LEVEL:Experimental;REFERENCES:Engelke et al 1989; Yurgel and Kahn 2005
- 2 Cytochrome c3+ [cytosol] + Ubiquinol-8 [cytosol] -> 2 H+ [extracellular space] + 2 Cytochrome c2+ [cytosol] + Ubiquinone-8 [cytosol]. Cytochrome C reductase (EC 1.10.2.2), encoded by smc00189 and smc00188 and smc00187. PROTEIN_ASSOCIATION:(FbcC and FbcB and FbcF);KEGG_RID:R02161;PROTEIN_CLASS:1.10.2.2;SUPPORT_LEVEL:Experimental;REFERENCES:This study;Based on this TnSeq data, mutations of any of these genes appeared to have a fitness decrease, consistent with their annotated function.  However, their mutation was not lethal as is common in prokaryotes due to alternate ubiquinol oxidases, such as D-lactate dehydrogenase.
- O2 [cytosol] + 4 H+ [cytosol] + 4 Cytochrome c2+ [cytosol] <-> 2 H2O [cytosol] + 4 H+ [extracellular space] + 4 Cytochrome c3+ [cytosol]. Cytochrome C oxidase (EC 1.7.2.1, 1.9.3.1), encoded by ((smc00009 and smc00010 and smc00013) or (smc01982 and smc01983 and smc01984 and smc01985)) and ((smc02361 and smc02362 and smc02363 and smc02364) and (smc03847 and smc03848 and smc03849 and smc03850) and smc00012 and smc03851 and smc00248 and smc00085 and smc01471). PROTEIN_ASSOCIATION:(((CtaC and CtaD and CtaE) or (CoxM and CoxN and CoxO and CoxP)) and ((CycH and CycJ and CycK and CycL) and (CcmA and CcmB and CcmC and CcmD) and CtaG and CcmG and CcdA and Surf1 and SenC));KEGG_RID:R00081;PROTEIN_CLASS:1.9.3.1;SUPPORT_LEVEL:Experimental but incomplete;REFERENCES:Yurgel et al 2007; Cinege et al 2004; Kereszt et al 1995; Davies and Walker 2007a; Capella et al 2006; Pobigaylo et al 2008; Griffitts and Long 2008;In this TnSeq data, fewer insertions were found in the cta genes than in the cox genes, which may suggeest that the Cta cytochrome c oxidase is the pr
- Phosphate [extracellular space] + 0.5 Ca2+ [extracellular space] + H+ [extracellular space] + 0.5 Mg [extracellular space] <-> Phosphate [cytosol] + 0.5 Ca2+ [cytosol] + H+ [cytosol] + 0.5 Mg [cytosol]. PO4 (phosphate) transport via proton symport (EC 2.A.20.-.-), encoded by smc02861 and smc02862. PROTEIN_ASSOCIATION:(Pit and OrfA);KEGG_RID:;PROTEIN_CLASS:;SUPPORT_LEVEL:Experimental;REFERENCES:Bardin et al 1998; Voegele et al 1997;While the Pit protein has indeed been experimentally shown to transport phosphate, an involvement of OrfA in this process has not been shown.  However, they are co-transcribed as an operon, and so both have been included here.  Pit mediated Pi import in E. coli is dependent on divalent cations and protons.  Therefore, this reaction includes both Mg and Ca as divalent cations, but others could be used also.
- Ca2+ [cytosol] + H+ [extracellular space] <-> Ca2+ [extracellular space] + H+ [cytosol]. Ca2 (calcium) transport via proton antiport (EC 2.A.19.-.-), encoded by smc02224 or UnknownC. PROTEIN_ASSOCIATION:(ChaA or UnknownC);KEGG_RID:;PROTEIN_CLASS:;SUPPORT_LEVEL:Predicted;REFERENCES:
- Mg [cytosol] <-> Mg [extracellular space]. Mg (magnesium) transport via diffusion (EC 1.A.35.-.-), encoded by smc00874 or smc00399 or smc01261. PROTEIN_ASSOCIATION:(CorA2 or CorA1 or MgtE);KEGG_RID:;PROTEIN_CLASS:;SUPPORT_LEVEL:Predicted;REFERENCES:;The MgtE transporter is a magnesium transporter in R. leguminosarum (Hood et al 2015)

Genes: smc01912, smc01913, smc01914, smc01915, smc01917, smc01918, smc01920, smc01921, smc01922, smc01923, smc01924, smc01925, smc01926, smc01927, smc00189, smc00188, smc00187, smc00009, smc00010, smc00013, smc01982, smc01983, smc01984, smc01985, smc02361, smc02362, smc02363, smc02364, smc03847, smc03848, smc03849, smc03850, smc00012, smc03851, smc00248, smc00085, smc01471, smb20056, smb20057, smb20058, UnknownC, smc02861, smc02862, smc02146, smc02145, smc02144, smc02143, smc02142, smc02141, NonEssential, smb21177, smb21176, smb21175, smb21174, smc00874, smc00399, smc01261, smc02224, smc02508, smc02507, smc02509, smc02506, smc01611, smc01657, smc01659, smc01511, smc01510, smc01658, smc00784, smc00775, smb20363, smb20364, smb20365, smc04244, smc04245, smc04243, smc00937, smc01046, smc00873, smc00051, smc00052, smc00053, smc00054, smc00055, smc00056, smc00057, smc00964, smc00963, smc00962, smc03807, smb21132, smb21130, sma2067, sma2069, smb21133, smb21131, smc00476, smb20070, smb20325, smb20326, smb20327, smb20328, smc03061, smc03062, smc03063, smc03065, sma0203, sma0199, sma0198, sma0197, smb20902, smb20903, smb20904, smb20611

Subsystem: Transport